Pathway: Biosynthesis of cofactors - Candidatus Shikimatogenerans bostrichidophilus
KEGG pathway sbos01240
Organism: Candidatus Shikimatogenerans bostrichidophilus (Prokaryotes > Bacteria > Bacteroidota > Shikimatogenerans)
Projected from a reference pathway through KEGG orthologs, so not all of it need apply to this organism.
Only part of this genome's gene assignments is listed here.
Class: Pathway map

## Reactions
- L-Glutamate => L-Glutamyl-tRNA(Glu). tRNA(Glu) + L-Glutamate + ATP <=> L-Glutamyl-tRNA(Glu) + Diphosphate + AMP (R05578, EC 6.1.1.17). Catalysed by glutamyl-tRNA synthetase: gltX (NHG07_00570).
